sucrose degradation V (sucrose alpha-glucosidase) in an organism or community that the file does not name
Subsystem of C_beijerinckii_13821 (DriesClose/Validation-PaRMMoSaHN), a genome-scale metabolic model of an organism or community that the file does not name. It holds 11 reactions and 8 genes.

1. sucrose glucohydrolase (rxn00575_c0), EC 3.2.1.26, 3.2.1.48
   H2O + Sucrose → D-Glucose + D-Fructose  (cytosol)
   Genes: EGBHEG_06260 or EGBHEG_12535 or EGBHEG_12955 or EGBHEG_22355

2. ATP:D-fructose 1-phosphotransferase (rxn00627_c0), EC 2.7.1.3
   ATP + D-Fructose → H+ + ADP + D-fructose-1-phosphate  (cytosol)

3. D-Fructose 1-phosphate D-glyceraldehyde-3-phosphate-lyase (rxn01870_c0), EC 4.1.2.13, 4.1.2.7
   D-fructose-1-phosphate ⇌ Glycerone-phosphate + D-Glyceraldehyde  (cytosol)
   Genes: EGBHEG_00765 or EGBHEG_16535

4. D-glyceraldehyde-3-phosphate aldose-ketose-isomerase (rxn00747_c0), EC 5.3.1.1
   Glyceraldehyde3-phosphate ⇌ Glycerone-phosphate  (cytosol)
   Genes: EGBHEG_07860 or EGBHEG_25940

5. D-fructose-1,6-bisphosphate D-glyceraldehyde-3-phosphate-lyase (glycerone-phosphate-forming) (rxn00786_c0), EC 4.1.2.13, 4.1.2.7
   D-fructose-1,6-bisphosphate ⇌ Glycerone-phosphate + Glyceraldehyde3-phosphate  (cytosol)
   Genes: EGBHEG_00765 or EGBHEG_16535

6. Sedoheptulose 1,7-bisphosphate D-glyceraldehyde-3-phosphate-lyase (rxn01334_c0), EC 4.1.2.13, 4.1.2.7
   Sedoheptulose 1,7-bisphosphate ⇌ Glycerone-phosphate + D-Erythrose4-phosphate  (cytosol)
   Genes: EGBHEG_00765 or EGBHEG_16535

7. beta-D-fructose-1,6-bisphosphate D-glyceraldehyde-3-phosphate-lyase (glycerone-phosphate-forming) (rxn15116_c0), EC 4.1.2.13, 4.1.2.7
   1,6-di-O-phosphonato-beta-D-fructofuranose ⇌ Glycerone-phosphate + Glyceraldehyde3-phosphate  (cytosol)
   Genes: EGBHEG_00765 or EGBHEG_16535

8. ATP:D-glyceraldehyde 3-phosphotransferase (rxn00780_c0), EC 2.7.1.28
   ATP + D-Glyceraldehyde → H+ + ADP + Glyceraldehyde3-phosphate  (cytosol)

9. ATP:sedoheptulose 1-phosphotransferase (rxn02703_c0), EC 2.7.1.3
   ATP + Volemulose → ADP + Sedoheptulose 1-phosphate  (cytosol)

10. sucrose alpha-glucohydrolase (rxn15069_c0), EC 3.2.1.26, 3.2.1.48
   H2O + Sucrose → ALPHA-D-GLUCOSE + FRUCTOSE  (cytosol)
   Genes: EGBHEG_06260 or EGBHEG_12535 or EGBHEG_12955

11. ATP:sedoheptulose 1-phosphotransferase (rxn15430_c0), EC 2.7.1.3
   ATP + beta-D-Sedoheptulose → ADP + Sedoheptulose 1-phosphate  (cytosol)

Genes: EGBHEG_06260, EGBHEG_12535, EGBHEG_12955, EGBHEG_22355, EGBHEG_07860, EGBHEG_25940, EGBHEG_00765, EGBHEG_16535